Cardiolipin Biosynthesis CL(8:0/i-14:0/18:0/a-25:0) (SMP0497115)

Organism: Mus musculus
Category: Metabolite Pathway / Metabolic

Description:
Cardiolipin (CL) is an important component of the inner mitochondrial membrane where it constitutes about 20% of the total lipid composition. It is essential for the optimal function of numerous enzymes that are involved in mitochondrial energy metabolism (Wikipedia). Cardiolipin biosynthesis occurs mainly in the mitochondria, but there also exists an alternative synthesis route for CDP-diacylglycerol that takes place in the endoplasmic reticulum. This second route may supplement this pathway. All membrane-localized enzymes are coloured dark green in the image. First, dihydroxyacetone phosphate (or glycerone phosphate) from glycolysis is used by the cytosolic enzyme glycerol-3-phosphate dehydrogenase [NAD(+)] to synthesize sn-glycerol 3-phosphate. Second, the mitochondrial outer membrane enzyme glycerol-3-phosphate acyltransferase esterifies an acyl-group to the sn-1 position of sn-glycerol 3-phosphate to form 1-acyl-sn-glycerol 3-phosphate (lysophosphatidic acid or LPA). Third, the enzyme 1-acyl-sn-glycerol-3-phosphate acyltransferase converts LPA into phosphatidic acid (PA or 1,2-diacyl-sn-glycerol 3-phosphate) by esterifying an acyl-group to the sn-2 position of the glycerol backbone. PA is then transferred to the inner mitochondrial membrane to continue cardiolipin synthesis. Fourth, magnesium-dependent phosphatidate cytidylyltransferase catalyzes the conversion of PA into CDP-diacylglycerol. Fifth, CDP-diacylglycerol--glycerol-3-phosphate 3-phosphatidyltransferase synthesizes phosphatidylglycerophosphate (PGP). Sixth, phosphatidylglycerophosphatase and protein-tyrosine phosphatase dephosphorylates PGP to form phosphatidylglycerol (PG). Last, cardiolipin synthase catalyzes the synthesis of cardiolipin by transferring a phosphatidyl group from a second CDP-diacylglycerol to PG. It requires a divalent metal cation cofactor.

Proteins:
Glycerol-3-phosphate dehydrogenase [NAD(+)], cytoplasmic (Gpd1, P13707); Glycerol-3-phosphate dehydrogenase [NAD(+)], cytoplasmic (Gpd1, Q5DTS5); 1-Acyl-sn-glycerol-3-phosphate acyltransferase epsilon (Agpat5, Q9D1E8); 1-acyl-sn-glycerol-3-phosphate acyltransferase epsilon (Agpat5, Q8CGN6); Phosphatidate cytidylyltransferase 2 (Cds2, Q99L43); Phosphatidate cytidylyltransferase 2 (Cds2, Q6NSU1); CDP-diacylglycerol--glycerol-3-phosphate 3-phosphatidyltransferase, mitochondrial (Pgs1, Q8BHF7); CDP-diacylglycerol--glycerol-3-phosphate 3-phosphatidyltransferase, mitochondrial (Pgs1, Q8R4R7); Phosphatidylglycerophosphatase and protein-tyrosine phosphatase 1 (Ptpmt1, Q66GT5); Phosphatidylglycerophosphatase and protein-tyrosine phosphatase 1 (Ptpmt1, Q9D622); Glycerol-3-phosphate acyltransferase; Cardiolipin synthase

Genes in the diagram:
Gpam, Crls1

Metabolites:
Coenzyme A; Cytidine monophosphate; Cytidine triphosphate; Dihydroxyacetone phosphate; Glycerol 3-phosphate; Hydrogen Ion; Isotetradecanoyl-CoA; LysoPA(8:0/0:0); NAD; NADH; Octanoyl-CoA; PA(8:0/i-14:0); PG(16:0/16:0); Phosphate; Pyrophosphate; Water

Reactions among these elements:
1. Dihydroxyacetone phosphate + NADH => Glycerol 3-phosphate + NAD; catalysed by Glycerol-3-phosphate dehydrogenase [NAD(+)], cytoplasmic (Gpd1)
2. Octanoyl-CoA + Glycerol 3-phosphate => Coenzyme A + LysoPA(8:0/0:0); catalysed by Glycerol-3-phosphate acyltransferase (Gpam)
3. LysoPA(8:0/0:0) + Isotetradecanoyl-CoA => Coenzyme A + PA(8:0/i-14:0); catalysed by 1-Acyl-sn-glycerol-3-phosphate acyltransferase epsilon

References:
PMID 3027100, PMID 3755721, PMID 3015943, PMID 1721057, PMID 16682971, PMID 16141072